Squalene and cholesterol synthesis in Streptococcus agalactiae GB00954
Subsystem of AGORA2 Streptococcus agalactiae GB00954, a genome-scale metabolic model of Streptococcus agalactiae GB00954, version 2.01. It holds 7 reactions and 14 genes.

1. (2E,6E)-farnesyl-diphosphate diphosphate-lyase(alpha-farnesene-forming) (FDPDPL)
   Farnesyl diphosphate <-> alpha-Farnesene + Diphosphate  (cytosol)
   Genes: SAG0368_RS0106595 or WP_001269901.1

2. Hydroxymethylglutaryl CoA reductase (ir) (HMGCOARxi), EC 1.1.1.88
   2 H+ + Hydroxymethylglutaryl-CoA + 2 NADH -> CoA + (R)-mevalonate + 2 NAD+  (cytosol)
   Genes: SAG0368_RS0101460
   MetaNetX MNXR14942

3. Mevalonate Kinase (ATP) Cytosol (MEVK1c)
   ATP + (R)-mevalonate -> (R)-5-phosphonatomevalonate(3-) + ADP + H+  (cytosol)
   Genes: (SAG0368_RS0101415 or WP_000659719.1) or (SAG0368_RS0108665 or WP_000164268.1)
   MetaNetX MNXR3507

4. Phosphomevalonate Kinase, Cytosol (PMEVKc)
   (R)-5-phosphonatomevalonate(3-) + ATP -> (R)-5-Diphosphomevalonate + ADP  (cytosol)
   Genes: SAG0368_RS0101425 or WP_000241520.1
   MetaNetX MNXR69766

5. Diphosphomevalonate Decarboxylase, Cytosol (DPMVDc)
   (R)-5-Diphosphomevalonate + ATP -> ADP + CO2 + Isopentenyl diphosphate + phosphate  (cytosol)
   Genes: WP_000348826.1 or SAG0368_RS0101420
   MetaNetX MNXR68753

6. Isopentenyl-Diphosphate D-Isomerase (IPDDI), EC 5.3.3.2
   Isopentenyl diphosphate <-> Dimethylallyl diphosphate  (cytosol)
   Genes: SAG0368_RS0101430
   Rhea 23287; KEGG R01123; MetaNetX MNXR100796

7. Hydroxymethylglutaryl CoA synthase (HMGCOAS), EC 2.3.3.10
   CoA + H+ + Hydroxymethylglutaryl-CoA <-> Acetoacetyl-CoA + Acetyl-CoA + H2O  (cytosol)
   Genes: SAG0368_RS0101465 or WP_001244949.1
   MetaNetX MNXR100660

Genes: WP_000348826.1, SAG0368_RS0101420, SAG0368_RS0106595, WP_001269901.1, SAG0368_RS0101460, SAG0368_RS0101465, WP_001244949.1, SAG0368_RS0101430, SAG0368_RS0101415, WP_000659719.1, SAG0368_RS0108665, WP_000164268.1, SAG0368_RS0101425, WP_000241520.1